Pentose phosphate pathway in an organism or community that the file does not name
Subsystem of iCTH669 (maranasgroup/ctRBA), a genome-scale metabolic model of an organism or community that the file does not name. It holds 5 reactions and 7 genes.
The model file names no subsystems; reactions are grouped by the subsystem or pathway that their identifiers have in BiGG, VMH, KEGG or MetaCyc, so a group may be only a fragment of its pathway.

1. Transketolase (TKT1), EC 2.2.1.1
   Glyceraldehyde3 phosphate c + Sedoheptulose7 phosphate c <-> ribose 5 phosphate c + D Xylulose5 phosphate c  (cytosol)
   Genes: GenBank_Transketolase_domain__containing_protein_Clo1313_0074 or GenBank_Transketolase_domain__containing_protein_Clo1313_0075 or GenBank_Transketolase_domain__containing_protein_Clo1313_0295 or GenBank_Transketolase_central_region_Clo1313_0296

2. Ribose-5-phosphate isomerase (RPI), EC 5.3.1.6
   ribose 5 phosphate c <-> D Ribulose 5 phosphate c  (cytosol)
   Genes: GenBank_sugar__phosphate_isomerase,_RpiB/LacA/LacB_family_Clo1313_0184

3. Ribulose 5-phosphate 3-epimerase (RPE), EC 5.1.3.1
   D Ribulose 5 phosphate c <-> D Xylulose5 phosphate c  (cytosol)
   Genes: GenBank_ribulose__phosphate_3__epimerase_Clo1313_1661

4. Transketolase (TKT2), EC 2.2.1.1
   D fructose 6 phosphate c + Glyceraldehyde3 phosphate c <-> D Erythrose4 phosphate c + D Xylulose5 phosphate c  (cytosol)
   Genes: GenBank_Transketolase_domain__containing_protein_Clo1313_0074 or GenBank_Transketolase_domain__containing_protein_Clo1313_0075 or GenBank_Transketolase_domain__containing_protein_Clo1313_0295 or GenBank_Transketolase_central_region_Clo1313_0296

5. Sedoheptulose 1,7-bisphosphate D-glyceraldehyde-3-phosphate-lyase (FBA3), EC 4.1.2.13
   Sedoheptulose 1 7 bisphosphate c <-> Glycerone phosphate c + D Erythrose4 phosphate c  (cytosol)
   Genes: GenBank_fructose__1,6__bisphosphate_aldolase,_class_II_Clo1313_1875